BmicrotiRI (maureencarey/paradigm): N-Glycan biosynthesis
Organism: an organism or community that the file does not name
8 reactions and 3 genes.
The model file names no subsystems; reactions are grouped by the subsystem or pathway that their identifiers have in BiGG, VMH, KEGG or MetaCyc, so a group may be only a fragment of its pathway.

reaction | equation | compartment | EC | gene rule | PMID
G13MT: Alpha-1,3-mannosyltransferase (doldpglcnacglcnacmanman) | PP-Dol(-a1)GlcNAc(4-b1)GlcNAc(4-b1)Man + GDP-D-mannose → PP-Dol(-a1)GlcNAc(4-b1)GlcNAc(4-b1)Man(3-a1)Man + GDP + H+ | cytoplasm | - | BMR1_02g03765-t32_1-p1 | -
G16MTc: Alpha-1,6-mannosyltransferase (doldpglcnacglcnacman(man)man) | PP-Dol(-a1)GlcNAc(4-b1)GlcNAc(4-b1)Man(3-a1)Man + GDP-D-mannose → PP-Dol(-a1)GlcNAc(4-b1)GlcNAc(4-b1)Man[(6-a1)Man](3-a1)Man + GDP + H+ | cytoplasm | - | BMR1_02g03765-t32_1-p1 | -
G12MT1c: Alpha-1,2-mannosyltransferase (doldpglcnacglcnacman(man)manman) | PP-Dol(-a1)GlcNAc(4-b1)GlcNAc(4-b1)Man[(6-a1)Man](3-a1)Man + GDP-D-mannose → PP-Dol(-a1)GlcNAc(4-b1)GlcNAc(4-b1)Man[(6-a1)Man](3-a1)Man(2-a1)Man + GDP + H+ | cytoplasm | - | BMR1_02g03765-t32_1-p1 | -
G12MT2c: Alpha-1,2-mannosyltransferase (doldpglcnacglcnacman(man)manmanman) | PP-Dol(-a1)GlcNAc(4-b1)GlcNAc(4-b1)Man[(6-a1)Man](3-a1)Man(2-a1)Man + GDP-D-mannose → PP-Dol(-a1)GlcNAc(4-b1)GlcNAc(4-b1)Man[(6-a1)Man](3-a1)Man(2-a1)Man(2-a1)Man + GDP + H+ | cytoplasm | - | BMR1_02g03765-t32_1-p1 | -
GLCNACPT: UDP-GlcNAc:dolichyl-phosphate N-acetylglucosaminephosphotransferase | Dolichol phosphate C15H27O4P + 2 H+ + UDP-N-acetyl-D-glucosamine → PP-Dol(-a1)GlcNAc + UMP | cytoplasm | - | BMR1_02g00105-t32_1-p1 | -
DOLPMT: Dolichyl-phosphate beta-D-mannosyltransferase | Dolichol phosphate C15H27O4P + GDP-D-mannose → Dolichyl phosphate D mannose + GDP | cytoplasm | - | BMR1_01G00170-t32_1-p1 | -
G12MT4c: Alpha-1,2-mannosyltransferase (doldpglcnacglcnacman(man(manman)manman)manmanman) | PP-Dol(-a1)GlcNAc(4-b1)GlcNAc(4-b1)Man[(6-a1)Man[(6-a1)Man](3-a1)Man(2-a1)Man](3-a1)Man(2-a1)Man(2-a1)Man + Dolichyl phosphate D mannose → PP-Dol(-a1)GlcNAc(4-b1)GlcNAc(4-b1)Man[(6-a1)Man[(6-a1)Man(2-a1)Man](3-a1)Man(2-a1)Man](3-a1)Man(2-a1)Man(2-a1)Man + Dolichol phosphate C15H27O4P + H+ | cytoplasm | - | BMR1_02g03765-t32_1-p1 | -
G12MT3c: Alpha-1,2-mannosyltransferase (doldpglcnacglcnacman(manmanman)manmanman) | PP-Dol(-a1)GlcNAc(4-b1)GlcNAc(4-b1)Man[(6-a1)Man(3-a1)Man](3-a1)Man(2-a1)Man(2-a1)Man + Dolichyl phosphate D mannose → PP-Dol(-a1)GlcNAc(4-b1)GlcNAc(4-b1)Man[(6-a1)Man(3-a1)Man(2-a1)Man](3-a1)Man(2-a1)Man(2-a1)Man + Dolichol phosphate C15H27O4P + H+ | cytoplasm | - | BMR1_02g03765-t32_1-p1 | -

Genes: BMR1_02g00105-t32_1-p1, BMR1_01G00170-t32_1-p1, BMR1_02g03765-t32_1-p1